(bigg2-bar)-(iAF692).seqplus (SystemsBioinformatics/cbmpy-metadraft): genome-scale metabolic model of an organism or community that the file does not name
File (bigg2-bar)-(iAF692).seqplus.xml in the GitHub repository SystemsBioinformatics/cbmpy-metadraft.
DescriptionThis is a metabolism model of Methanosarcina barkeri str. Fusaro in SBMLformat.The content of this model has been carefully created in a manual research effort. This file has been exported from the software COBRApyand further processed with the JSBML-based ModelPolisherapplication.This file has been produced by the Systems Biology Research Groupusing BiGG Models knowledge-baseversion of Nov 21, 2016, where it is currently hosted and identified by: iAF692.Terms of useCopyright 2016 The Regents of the University of California.Redistribution and use of any part of this model from BiGG Models knowledge-base, with or without modification, are permitted provided that the following conditions are met: Redistributions of this SBML file must retain the above copyright notice, this list of conditions and the following disclaimer.Redistributions in a different form must reproduce the above copyright notice, this list of conditions and the following disclaimer in the documentation and/or other materials provided with the distribution.This model is distributed in the hope that it will be useful, but WITHOUT ANY WARRANTY; without even the implied warranty of MERCHANTABILITY or FITNESS FOR A PARTICULAR PURPOSE.For specific licensing terms about this particular model and regulations of commercial use, see this model in BiGG Models knowledge-base.ReferencesWhen using content from BiGG Models knowledge-base in your research works, please cite King ZA, Lu JS, Drger A, Miller PC, Fede

The model has 690 reactions, 628 metabolites and 692 genes. Metabolites by compartment: cytosol 558, extracellular space 70.

Subsystems (reactions, genes):
- Vitamins & Cofactor Biosynthesis: 102, 81
- Transport: 82, 98
- Nucleotide Metabolism: 75, 52
- Exchange and demand reactions: 70, 0
- Central Metabolism: 51, 67
- Lipid & Cell Wall Metabolism: 46, 33
- Tyrosine, Tryptophan, and Phenylalanine Metabolism: 32, 33
- Methanogenesis: 21, 113
- Tetrahydramethanopterin Biosynthesis: 19, 4
- Coenzyme B Biosynthesis: 18, 5
- Valine, Leucine, and Isoleucine Metabolism: 17, 22
- Other: 16, 26
- Alanine and Aspartate Metabolism: 16, 20
- Glycolysis/Gluconeogenesis: 15, 22
- Histidine Metabolism: 13, 14
- Threonine and Lysine Metabolism: 12, 13
- Glutamate metabolism: 11, 15
- Amino Acid Metabolism: 10, 13
- Methionine Metabolism: 8, 10
- Coenzyme A Biosynthesis: 8, 5
- Arginine and Proline Metabolism: 8, 8
- Glutamine Metabolism: 7, 13
- Coenzyme M Biosynthesis: 6, 2
- Glycine and Serine Metabolism: 6, 10
- Cysteine Metabolism: 6, 6
- Citric Acid Cycle: 6, 10
- Reactions with no subsystem: 4, 13
- Proline Biosynthesis: 2, 1
- Nitrogen Metabolism: 2, 2
- Glutamate Metabolism: 1, 4

Biomass reaction Mb biomass 30: 0.2638 L-Asparagine + 1e-06 Coenzyme ferredoxin 420-7 + 0.0622 L-Tryptophan + 5e-06 Coenzyme F390 (guanosine) + 1.1e-05 Coenzyme ferredoxin 420-6 + 5e-05 Nicotinamide adenine dinucleotide - reduced + 0.002 Coenzyme F430 + 0.2638 L-Aspartate + 0.000299 Coenzyme ferredoxin 420-5 + 0.00474 Adenosylcobalamin-HBI + 5e-06 Coenzyme F390 (adenosine) + 0.02153 DCTP + 0.01147 2-O-(3'-hydroxy)phytanyl-3-O-phytanyl-sn-glycero-l-phosphoserine + 30.1846 ATP + 0.000374 Coenzyme ferredoxin 420-4 + 6e-06 Coenzyme A + 0.01619 Glucosaminyl archaetidyl-myo-inositol + 0.288 L-Glutamate + 0.288 L-Glutamine + 0.01543 Glycogen + 0.03312 DTTP + 0.1682 L-Methionine + 0.0047 Sym-Homospermidine + 2.6e-05 Coenzyme ferredoxin 420-3 + 0.0005 Coenzyme b + 0.3179 L-Isoleucine + 0.3755 L-Lysine + 0.02153 DGTP + 30 H2O + 0.02056 Coenzyme m + 0.1002 L-Cysteine + 0.00013 Nicotinamide adenine dinucleotide phosphate + 6.1e-05 5,6,7,8-Tetrahydrofolate + 0.5621 L-Alanine + 0.493 L-Leucine + 0.000674 2,3-O-phytanyl-sn-glycero-1-phosphoethanolamine + 0.0262 Putrescine + 5e-05 Acetyl-CoA + 0.1489 UTP + 0.0004 Nicotinamide adenine dinucleotide phosphate - reduced + 0.000674 2,3-di-O-phytanyl-sn-glycerol-1-phospho-3'-sn-glycerol + 0.1509 L-Tyrosine + 3e-06 Succinyl-CoA + 4.3e-05 Coenzyme ferredoxin 420-2 (oxidized) + 0.002698 2-O-(3'-hydroxy)phytanyl-3-O-phytanyl-sn-glycero-l-phosphoethanolamine + 0.00215 Nicotinamide adenine dinucleotide + 0.3237 L-Arginine + 0.001 AMP + 0.2419 L-Proline + 0.01349 2-O-(3'-hydroxyl)phytanyl-3-O-phytanyl-sn-glycero-1-phospho-myo-inositol + 0.001349 2,3-O-phytanyl-sn-glycero-1-phosphoserine + 0.02362 Tetrahydrosarcinapterin + 0.002698 2,3-O-phytanyl-sn-glycero-1-phospho-myo-inositol + 0.2222 GTP + 0.1037 L-Histidine + 0.2776 L-Threonine + 0.1379 CTP + 0.4631 L-Valine + 0.01012 2-O-(3'-hydroxy)phytanyl-3-O-phytanyl-sn-glycerol-1-phospho-3'-sn-glycerol + 0.6704 Glycine + 0.2361 L-Serine + 0.2027 L-Phenylalanine + 0.03312 DATP => 0.799 Diphosphate + 29.998 ADP + 30 Phosphate + 29.9976 H+